One subsystem of AGORA2 Escherichia coli P0304777 7, a genome-scale metabolic model of Escherichia coli P0304777 7, version 2.01: 25 reactions and 34 genes.

reaction | equation | compartment | EC | gene rule | PMID
aconitase (half-reaction A, Citrate hydro-lyase) | Citrate ⇌ cis-Aconitate + Water | cytosol | 4.2.1.3 | ECP03047777_RS23040 or (ECP03047777_RS17280 and ECP03047777_RS17280) | -
aconitase (half-reaction B, Isocitrate hydro-lyase) | cis-Aconitate + Water ⇌ Isocitrate | cytosol | 4.2.1.3 | ECP03047777_RS23040 or (ECP03047777_RS17280 and ECP03047777_RS17280) | -
isocitrate dehydrogenase NAD irreversible | Isocitrate + Nicotinamide adenine dinucleotide → 2-Oxoglutarate + Carbon dioxide + Nicotinamide adenine dinucleotide - reduced | cytosol | - | - | -
2-oxoglutarate dehydrogenase | 2-Oxoglutarate + proton + Thiamine diphosphate → 3-Carboxy-1-hydroxypropyl-ThPP + Carbon dioxide | cytosol | 1.2.4.2 | 1116168.3.118_13.peg or 1116168.3.690_11.peg or 1116168.3.691_12.peg | -
3-Carboxy-1-hydroxypropyl-ThPP:lipoamide | 3-Carboxy-1-hydroxypropyl-ThPP + lipoamide ⇌ S-Succinyldihydrolipoamide + Thiamine diphosphate | cytosol | 1.2.4.2 | 1116168.3.118_13.peg or 1116168.3.690_11.peg or 1116168.3.691_12.peg | -
Isocitrate Dehydrogenase (NADP) | Isocitrate + Nicotinamide adenine dinucleotide phosphate → 2-Oxoglutarate + Carbon dioxide + Nicotinamide adenine dinucleotide phosphate - reduced | cytosol | 1.1.1.42 | 1116168.3.1209_7.peg | -
Isocitrate lyase | Isocitrate → glyoxylate + Succinate | cytosol | 4.1.3.1 | 1116168.3.4279_41.peg | -
succinate dehydrogenase | Flavin adenine dinucleotide oxidized + Succinate → Flavin adenine dinucleotide reduced + Fumarate | cytosol | - | - | -
fumarate reductase | Fumarate + Menaquinol 8 → Menaquinone 8 + Succinate | cytosol | 1.3.99.1 | 1116168.3.4440_26.peg or 1116168.3.4441_24.peg | -
Malate dehydrogenase (menaquinone 8 as acceptor) | L-malate + Menaquinone 8 → Menaquinol 8 + Oxaloacetate | cytosol | 1.1.5.4 | 1116168.3.2366_40.peg | -
Malate Dehydrogenase | L-malate + Nicotinamide adenine dinucleotide ⇌ proton + Nicotinamide adenine dinucleotide - reduced + Oxaloacetate | cytosol | 1.1.1.299, 1.1.1.37 | 1116168.3.3489_38.peg or 1116168.3.854_38.peg | -
Oxaloacetate synthase, reversible | Citrate + Coenzyme A + proton ⇌ Acetyl-CoA + Water + Oxaloacetate | cytosol | 2.3.3.1, 2.3.3.3, 4.1.3.7 | 1116168.3.683.peg | -
phosphoenolpyruvate carboxykinase | ATP + Oxaloacetate → ADP + Carbon dioxide + Phosphoenolpyruvate | cytosol | 4.1.1.49 | - | -
succinate dehydrogenase (irreversible) (menaquinone8) | Menaquinone 8 + Succinate → Fumarate + Menaquinol 8 | cytosol | - | 1116168.3.4490_27.peg or 1116168.3.685_29.peg or 1116168.3.686_33.peg | -
fumarate reductase | 2-Demethylmenaquinol 8 + Fumarate → 2-Demethylmenaquinone 8 + Succinate | cytosol | 1.3.99.1 | 1116168.3.4440_26.peg or 1116168.3.4441_24.peg | -
succinate dehydrogenase (irreversible) | Ubiquinone-8 + Succinate → Fumarate + Ubiquinol-8 | cytosol | 1.3.5.2 | 1116168.3.4490_27.peg or 1116168.3.685_29.peg or 1116168.3.686_33.peg | -
fumarate reductase | Fumarate + Ubiquinol-8 → Ubiquinone-8 + Succinate | cytosol | 1.3.99.1 | - | -
succinyl-CoA synthetase (ADP-forming) | ATP + Coenzyme A + Succinate ⇌ ADP + hydrogenphosphate + Succinyl-CoA | cytosol | 6.2.1.5 | 1116168.3.692_21.peg or 1116168.3.693_20.peg | -
succinyl-CoA:enzyme N6-(dihydrolipoyl)lysine S-succinyltransferase, irreversible | dihydrolipoamide + Succinyl-CoA → S-Succinyldihydrolipoamide + Coenzyme A | cytosol | - | 1116168.3.118_13.peg or 1116168.3.690_11.peg or 1116168.3.691_12.peg | -
Fumarase | Fumarate + Water ⇌ L-malate | cytosol | 4.2.1.2 | 1116168.3.1721_36.peg or 1116168.3.1722_34.peg or 1116168.3.4406_34.peg or 1116168.3.4424_36.peg | -
(S)-Malate:FAD oxidoreductase, irreversible | Flavin adenine dinucleotide oxidized + L-malate → Flavin adenine dinucleotide reduced + Oxaloacetate | cytosol | - | ECP03047777_RS12665 | -
Malate dehydrogenase (ubiquinone 8 as acceptor) | L-malate + Ubiquinone-8 → Oxaloacetate + Ubiquinol-8 | cytosol | 1.1.5.4 | 1116168.3.2366_40.peg | -
malic enzyme (NAD) | L-malate + Nicotinamide adenine dinucleotide → Carbon dioxide + Nicotinamide adenine dinucleotide - reduced + Pyruvate | cytosol | 1.1.1.38 | ECP03047777_RS16415 | -
Citrate Lyase | Citrate → Acetate + Oxaloacetate | cytosol | 4.1.3.6 | ECP03047777_RS20900 or ECP03047777_RS20905 or ECP03047777_RS20895 | -
succinate dehyrdogenase | Flavin adenine dinucleotide reduced + Ubiquinone-8 ⇌ Flavin adenine dinucleotide oxidized + Ubiquinol-8 | cytosol | 1.3.99.1 | ((ECP03047777_RS20410 or ECP03047777_RS02940 or ECP03047777_RS02690) and (ECP03047777_RS20405 or ECP03047777_RS02945)) or ECP03047777_RS0123800 or ECP03047777_RS20415 | -

Subsystem: Citric acid cycle